Lactobacillus brevis (jmcamza/biotech-strains-gems): Exchange and demand reactions
Organism: Levilactobacillus brevis
163 reactions.

Boundary reactions, extracellular space, leaves the system: (R)-Propane-1,2-diol; (S)-Propane-1,2-diol; 1,3-Propanediol; 2',3'-Cyclic AMP; 2',3'-Cyclic CMP; 2',3'-Cyclic GMP; 2',3'-Cyclic UMP; Meso-2,6-Diaminoheptanedioate; 2 Hydroxymethyl phenol; 2-Phosphoglycolate; D-Glycerate 2-phosphate; 3,4-Dihydroxybenzoate; 3'-AMP; 3'-cmp; 3'-GMP; 3-Oxoadipate; L-alanine-D-glutamate-meso-2,6-diaminoheptanedioate; 3-Phospho-D-glycerate; 3'-UMP; L-alanine-D-glutamate-meso-2,6-diaminoheptanedioate-D-alanine; Dextrin; L-Arabinose; L Arabinitol; 4-Aminobutanoate; Acetoacetate; Acetaldehyde; Choline; N-Acetylmuramate; Aminoimidazole-riboside; D-Alanyl-D-alanine; D-Alanine; L-Glutamine; Cys-Gly; Maltotriose; N-Acetyl-D-glucosamine(anhydrous)N-Acetylmuramic acid; Arbutin; Ornithine; Beta-Alanine; Cellobiose; Butyrate (n-C4:0); Benzoate; Cellulose (n=6 repeating units); Choline sulfate; Chorismate; Citrate; Succinate; CO2; Coenzyme A; L-Carnitine; Cytosine; L-Cystathionine; Cytidine; Diacetyl; 2-Dehydro-3-deoxy-D-gluconate; Deoxyribose; D-Serine; D-Galacturonate; Ethanolamine; Ethanesulfonate; Enterochelin; Fe-enterobactin; Reduced glutathione; D-Gluconate; D Gluconate; D-Glucuronate; Beta-1,3/1,4-glucan (Barley, n=6, Glc beta1->3,4 Glc); Beta-1,3/1,4-glucan (Barley, n=4, Glc beta1->3,4 Glc); Glycerol 3-phosphate; D-Glyceraldehyde; Glycine betaine; Glycerol; Oxidized glutathione; Hydrogen peroxide; Guanine; 4-Hydroxyphenylacetate; Hydroquinone; Alpha L Arabinan; Lactose; Laminaribiose; Maltoheptaose; Two linked disacharide pentapeptide murein units (uncrosslinked, middle of chain); Two disacharide linked murein units, pentapeptide crosslinked tetrapeptide (A2pm->D-ala) (middle of chain); Two disacharide linked murein units, pentapeptide corsslinked tripeptide (A2pm->A2pm) (middle of chain); Three linked disacharide pentapeptide murein units (uncrosslinked, middle of chain); Three disacharide linked murein units (pentapeptide crosslinked tetrapeptide (A2pm->D-ala) tetrapeptide corsslinked tetrapeptide (A2pm->D-ala)) (middle of chain); Two disacharide linked murein units, tetrapeptide corsslinked tetrapeptide (A2pm->D-ala) (middle of chain); Three disacharide linked murein units (tetrapeptide crosslinked tetrapeptide (A2pm->D-ala) & tetrapeptide corsslinked tetrapeptide (A2pm->D-ala)) (middle of chain); Two linked disacharide pentapeptide and tetrapeptide murein units (uncrosslinked, middle of chain); Two linked disacharide tetrapeptide murein units (uncrosslinked, middle of chain); Two linked disacharide tetrapeptide and tripeptide murein units (uncrosslinked, middle of chain); Two linked disacharide pentapeptide and tripeptide murein units (uncrosslinked, middle of chain); Melibiose; Undecaprenyl-diphospho-N-acetylmuramoyl-(N-acetylglucosamine)-L-ala-D-glu-meso-2,6-diaminopimeloyl-D-ala-D-ala; Undecaprenyl diphosphate; NMN; Nitrite; Nitrate; Undecaprenyl diphosphate galactose-rhamnose-mannose-abequose-acetyl; Orotate; Phenylacetic acid; Phosphoenolpyruvate; Propanal; Putrescine; Urate; Raffinose; Spermidine; Urea; D-Ribose; Salicin; D-Sorbitol; Shikimate; Sulfur; Trehalose; Xanthine; Xylotriose; D-Xylose; Xylobiose; L-Xylulose; L-Methionine.
Boundary reactions, extracellular space, both ways: H2O; H+; L-Leucine; L-Alanine; Chloride; Phosphate; Riboflavin; Adenosine; Ammonium; Glycine; L-Serine; L-Threonine; L-Arginine; Fe3+; L-Lysine; L-Phenylalanine; Potassium; L-Proline; Calcium; Magnesium; Mn2+; Co2+; Zinc; Cu2+; O2; L-Glutamate; Fe2+; Folate; Guanosine; Hydrogen sulfide; L-Histidine; Hypoxanthine; L-Isoleucine; UMP; Uridine; L-Tryptophan; L-Tyrosine; L-Valine; Thiamin; Thymidine; Uracil.
Boundary reactions, cytosol, leaves the system: 5'-deoxyribose; 4-hydroxy-5-methyl-3(2H)-furanone; (2R,4S)-2-methyl-2,3,3,4-tetrahydroxytetrahydrofuran.